iJDZ836 (ModelSEED/ModelSEEDDatabase): L-serine biosynthesis I
Organism: Neurospora crassa OR74A
3 reactions and 3 genes.

- 3-phospho-D-glycerate + NAD+ -> 3-phospho-hydroxypyruvate + NADH + H+ in the cytosol. PGLYCDEHYDROG-RXN (EC 1.1.1.95), encoded by NCU01439.
- L-glutamate + 3-phospho-hydroxypyruvate -> 3-phospho-L-serine + 2-oxoglutarate in the cytosol. PSERTRANSAM-RXN (EC 2.6.1.52), encoded by ser-7.
- 3-phospho-L-serine + H2O -> L-serine + phosphate in the cytosol. RXN0-5114 (EC 3.1.3.3), encoded by NCU02004.

Genes: NCU01439, ser-7, NCU02004